Transport, periplasmatic in Escherichia coli P0304777 8 (part 3 of 6)
Subsystem of AGORA2 Escherichia coli P0304777 8, a genome-scale metabolic model of Escherichia coli P0304777 8, version 2.01. It holds 1148 reactions.

375. cytosine transport in via proton symport, periplasmatic (CSNt2pp)
   cytosine [periplasm] + proton [periplasm] -> cytosine [cytosol] + proton [cytosol]

376. crotonobetaine diffusion extracellular to periplasm (CTBTtex)
   crotonobetaine [extracellular space] <-> crotonobetaine [periplasm]

377. Crotonobetaine transport, periplasmatic (CTBTtpp)
   crotonobetaine [cytosol] -> crotonobetaine [periplasm]

378. Cu2+ diffusion extracellular to periplasm (CU2tex)
   Cu2+ [extracellular space] <-> Cu2+ [periplasm]

379. Copper transport via ABC system, periplasmatic (Cuabcpp)
   ATP [cytosol] + Cu2+ [periplasm] + Water [cytosol] -> ADP [cytosol] + Cu2+ [cytosol] + proton [cytosol] + hydrogenphosphate [cytosol]

380. Copper export via ATPase, periplasmatic (Cut1pp)
   ATP [cytosol] + Cu2+ [cytosol] + Water [cytosol] -> ADP [cytosol] + Cu2+ [periplasm] + proton [cytosol] + hydrogenphosphate [cytosol]

381. cerivastatin-M1-glucuronide diffusion extracellular to periplasm (CVM1GLUCtex)
   cerivastatin-M1-glucuronide [extracellular space] <-> cerivastatin-M1-glucuronide [periplasm]

382. Glucuronate transport in via proton symport cerivastatin-M1-glucuronide, periplasmatic (CVM1GLUCt2pp)
   cerivastatin-M1-glucuronide [periplasm] + proton [periplasm] -> cerivastatin-M1-glucuronide [cytosol] + proton [cytosol]

383. cerivastatin-M23-glucuronide diffusion extracellular to periplasm (CVM23GLUCtex)
   cerivastatin-M23-glucuronide [extracellular space] <-> cerivastatin-M23-glucuronide [periplasm]

384. Glucuronate transport in via proton symport cerivastatin-M23-glucuronide, periplasmatic (CVM23GLUCt2pp)
   cerivastatin-M23-glucuronide [periplasm] + proton [periplasm] -> cerivastatin-M23-glucuronide [cytosol] + proton [cytosol]

385. Cyanate diffusion extracellular to periplasm (CYNTtex)
   Cyanate [extracellular space] <-> Cyanate [periplasm]

386. Cyanate transport via proton symport, periplasmatic (CYNTt2pp)
   Cyanate [periplasm] + proton [periplasm] -> Cyanate [cytosol] + proton [cytosol]

387. Cytidine diffusion extracellular to periplasm (CYTDtex)
   Cytidine [extracellular space] <-> Cytidine [periplasm]

388. cytidine transport in via proton symport, periplasmatic (CYTDt2pp)
   Cytidine [periplasm] + proton [periplasm] -> Cytidine [cytosol] + proton [cytosol]

389. Cytidine Transport in via Sodium Symport, periplasmatic (CYTDt4pp)
   Cytidine [periplasm] + Sodium [periplasm] -> Cytidine [cytosol] + Sodium [cytosol]

390. Clonazepam diffusion extracellular to periplasm (CZPtex)
   Clonazepam [extracellular space] <-> Clonazepam [periplasm]

391. Deaminated Amiodarone Glucuronide (M14) diffusion extracellular to periplasm (DAA_GLCtex)
   Deaminated Amiodarone Glucuronide (M14) [extracellular space] <-> Deaminated Amiodarone Glucuronide (M14) [periplasm]

392. Glucuronate transport in via proton symport Deaminated Amiodarone Glucuronide (M14), periplasmatic (DAA_GLCt2pp)
   Deaminated Amiodarone Glucuronide (M14) [periplasm] + proton [periplasm] -> Deaminated Amiodarone Glucuronide (M14) [cytosol] + proton [cytosol]

393. beta-glucuronidase reaction product export Deaminated Amiodarone (M5), periplasmatic (DAAtepp)
   Deaminated Amiodarone (M5) [cytosol] -> Deaminated Amiodarone (M5) [periplasm]

394. Deaminated Amiodarone (M5) diffusion extracellular to periplasm (DAAtex)
   Deaminated Amiodarone (M5) [extracellular space] <-> Deaminated Amiodarone (M5) [periplasm]

395. 2-deoxyadenosine diffusion extracellular to periplasm (DAD_2tex)
   2-deoxyadenosine [extracellular space] <-> 2-deoxyadenosine [periplasm]

396. deoxyadenosine transport in via proton symport reversible, periplasmatic (DADNt2rpp)
   2-deoxyadenosine [periplasm] + proton [periplasm] <-> 2-deoxyadenosine [cytosol] + proton [cytosol]

397. Diclofenac Acyl Glucuronide diffusion extracellular to periplasm (DCF_GLCtex)
   Diclofenac Acyl Glucuronide [extracellular space] <-> Diclofenac Acyl Glucuronide [periplasm]

398. Glucuronate transport in via proton symport Diclofenac Acyl Glucuronide, periplasmatic (DCF_GLCt2pp)
   Diclofenac Acyl Glucuronide [periplasm] + proton [periplasm] -> Diclofenac Acyl Glucuronide [cytosol] + proton [cytosol]

399. beta-glucuronidase reaction product export Diclofenac, periplasmatic (DCFtepp)
   Diclofenac [cytosol] -> Diclofenac [periplasm]

400. Diclofenac diffusion extracellular to periplasm (DCFtex)
   Diclofenac [extracellular space] <-> Diclofenac [periplasm]

401. Deoxycytidine diffusion extracellular to periplasm (DCYTtex)
   Deoxycytidine [extracellular space] <-> Deoxycytidine [periplasm]

402. deoxycytidine transport in via proton symport reversible, periplasmatic (DCYTt2rpp)
   Deoxycytidine [periplasm] + proton [periplasm] <-> Deoxycytidine [cytosol] + proton [cytosol]

403. Di-N-Desethylamiodarone Glucuronide Conjugate (DDEA_Glc)  diffusion extracellular to periplasm (DDEA_GLCtex)
   Di-N-Desethylamiodarone Glucuronide Conjugate (DDEA_Glc) [extracellular space] <-> Di-N-Desethylamiodarone Glucuronide Conjugate (DDEA_Glc) [periplasm]

404. Glucuronate transport in via proton symport Di-N-Desethylamiodarone Glucuronide Conjugate (DDEA_Glc), periplasmatic (DDEA_GLCt2pp)
   Di-N-Desethylamiodarone Glucuronide Conjugate (DDEA_Glc) [periplasm] + proton [periplasm] -> Di-N-Desethylamiodarone Glucuronide Conjugate (DDEA_Glc) [cytosol] + proton [cytosol]

405. beta-glucuronidase reaction product export Di-N-Desethylamiodarone (DDEA), periplasmatic (DDEAtepp)
   Di-N-Desethylamiodarone (DDEA) [cytosol] -> Di-N-Desethylamiodarone (DDEA) [periplasm]

406. Di-N-Desethylamiodarone (DDEA)  diffusion extracellular to periplasm (DDEAtex)
   Di-N-Desethylamiodarone (DDEA) [extracellular space] <-> Di-N-Desethylamiodarone (DDEA) [periplasm]

407. Desmethylastemozole Glucuronide diffusion extracellular to periplasm (DES_ASTZL_GLCtex)
   Desmethylastemozole Glucuronide [extracellular space] <-> Desmethylastemozole Glucuronide [periplasm]

408. Glucuronate transport in via proton symport Desmethylastemozole Glucuronide, periplasmatic (DES_ASTZL_GLCt2pp)
   Desmethylastemozole Glucuronide [periplasm] + proton [periplasm] -> Desmethylastemozole Glucuronide [cytosol] + proton [cytosol]

409. beta-glucuronidase reaction product export Desmethylastemizole, periplasmatic (DES_ASTZLtepp)
   Desmethylastemizole [cytosol] -> Desmethylastemizole [periplasm]

410. Desmethylastemizole diffusion extracellular to periplasm (DES_ASTZLtex)
   Desmethylastemizole [extracellular space] <-> Desmethylastemizole [periplasm]

411. Gemcitabine diffusion extracellular to periplasm (DFDCYTDtex)
   Gemcitabine [extracellular space] <-> Gemcitabine [periplasm]

412. Cytidine Deaminase (Gemcitabine), periplasmatic (DFDCYTDDepp)
   Gemcitabine + Water + proton -> 2,2-Difluorodeoxyuridine + Ammonium  (periplasm)

413. 2,2-Difluorodeoxyuridine diffusion extracellular to periplasm (DFDURItex)
   2,2-Difluorodeoxyuridine [extracellular space] <-> 2,2-Difluorodeoxyuridine [periplasm]

414. Deoxyguanosine diffusion extracellular to periplasm (DGSNtex)
   Deoxyguanosine [extracellular space] <-> Deoxyguanosine [periplasm]

415. deoxyguanosine transport in via proton symport, periplasmatic (DGSNt2pp)
   Deoxyguanosine [periplasm] + proton [periplasm] -> Deoxyguanosine [cytosol] + proton [cytosol]

416. 5,6-Dihydro-5-fluorouracil diffusion extracellular to periplasm (DH5FURAtex)
   5,6-Dihydro-5-fluorouracil [extracellular space] <-> 5,6-Dihydro-5-fluorouracil [periplasm]

417. 5,6-Dihydro 5-Fluoro Uracil Transport via Faciliated Diffusion, periplasmatic (DH5FURAtpp)
   5,6-Dihydro-5-fluorouracil [periplasm] <-> 5,6-Dihydro-5-fluorouracil [cytosol]

418. 2,3-dihydroxicinnamic acid diffusion extracellular to periplasm (DHCINNMtex)
   2,3-dihydroxicinnamic acid [extracellular space] <-> 2,3-dihydroxicinnamic acid [periplasm]

419. 2,3-dihydroxicinnamic acid transport in via proton symport reversible, periplasmatic (DHCINNMt2rpp)
   2,3-dihydroxicinnamic acid [periplasm] + proton [periplasm] <-> 2,3-dihydroxicinnamic acid [cytosol] + proton [cytosol]

420. Digoxin 16-Glucuronide diffusion extracellular to periplasm (DIGOXIN_GLCtex)
   Digoxin 16-Glucuronide [extracellular space] <-> Digoxin 16-Glucuronide [periplasm]

421. Glucuronate transport in via proton symport Digoxin 16-Glucuronide, periplasmatic (DIGOXIN_GLCt2pp)
   Digoxin 16-Glucuronide [periplasm] + proton [periplasm] -> Digoxin 16-Glucuronide [cytosol] + proton [cytosol]

422. beta-glucuronidase reaction product export Digoxin, periplasmatic (DIGOXINtepp)
   Digoxin [cytosol] -> Digoxin [periplasm]

423. Digoxin diffusion extracellular to periplasm (DIGOXINtex)
   Digoxin [extracellular space] <-> Digoxin [periplasm]

424. Deoxyinosine diffusion extracellular to periplasm (DINtex)
   Deoxyinosine [extracellular space] <-> Deoxyinosine [periplasm]

425. deoxyinosine transport in via proton symport, periplasmatic (DINSt2pp)
   Deoxyinosine [periplasm] + proton [periplasm] -> Deoxyinosine [cytosol] + proton [cytosol]

426. Deleobuvir Glucuronide diffusion extracellular to periplasm (DLB_GLCtex)
   Deleobuvir Glucuronide [extracellular space] <-> Deleobuvir Glucuronide [periplasm]

427. Glucuronate transport in via proton symport Deleobuvir Glucuronide, periplasmatic (DLB_GLCt2pp)
   Deleobuvir Glucuronide [periplasm] + proton [periplasm] -> Deleobuvir Glucuronide [cytosol] + proton [cytosol]

428. beta-glucuronidase reaction product export Deleobuvir, periplasmatic (DLBtepp)
   Deleobuvir [cytosol] -> Deleobuvir [periplasm]

429. Deleobuvir diffusion extracellular to periplasm (DLBtex)
   Deleobuvir [extracellular space] <-> Deleobuvir [periplasm]

430. Dimethylamine diffusion extracellular to periplasm (DMAtex)
   Dimethylamine [extracellular space] <-> Dimethylamine [periplasm]

431. Dimethylamine transport via proton symport, reversible, periplasmatic (DMAt2rpp)
   Dimethylamine [periplasm] + proton [periplasm] <-> Dimethylamine [cytosol] + proton [cytosol]

432. Dimethyl sulfoxide diffusion extracellular to periplasm (DMSOtex)
   Dimethyl sulfoxide [extracellular space] <-> Dimethyl sulfoxide [periplasm]

433. Dimethyl sulfide diffusion extracellular to periplasm (DMStex)
   Dimethyl sulfide [extracellular space] <-> Dimethyl sulfide [periplasm]

434. beta-glucuronidase reaction product export 5-O-Desmethyl Donepezil, periplasmatic (DNPZ_5DEStepp)
   5-O-Desmethyl Donepezil [cytosol] -> 5-O-Desmethyl Donepezil [periplasm]

435. 5-O-Desmethyl Donepezil diffusion extracellular to periplasm (DNPZ_5DEStex)
   5-O-Desmethyl Donepezil [extracellular space] <-> 5-O-Desmethyl Donepezil [periplasm]

436. beta-glucuronidase reaction product export 6-O-Desmethyldonepezil, periplasmatic (DNPZ_6DEStepp)
   6-O-Desmethyldonepezil [cytosol] -> 6-O-Desmethyldonepezil [periplasm]

437. 6-O-Desmethyldonepezil diffusion extracellular to periplasm (DNPZ_6DEStex)
   6-O-Desmethyldonepezil [extracellular space] <-> 6-O-Desmethyldonepezil [periplasm]

438. Donepezil Metabolite M11 diffusion extracellular to periplasm (DNPZ_M11tex)
   Donepezil Metabolite M11 [extracellular space] <-> Donepezil Metabolite M11 [periplasm]

439. Glucuronate transport in via proton symport Donepezil Metabolite M11, periplasmatic (DNPZ_M11t2pp)
   Donepezil Metabolite M11 [periplasm] + proton [periplasm] -> Donepezil Metabolite M11 [cytosol] + proton [cytosol]

440. Donepezil Metabolite M12 diffusion extracellular to periplasm (DNPZ_M12tex)
   Donepezil Metabolite M12 [extracellular space] <-> Donepezil Metabolite M12 [periplasm]

441. Glucuronate transport in via proton symport Donepezil Metabolite M12, periplasmatic (DNPZ_M12t2pp)
   Donepezil Metabolite M12 [periplasm] + proton [periplasm] -> Donepezil Metabolite M12 [cytosol] + proton [cytosol]

442. Donepezil Metabolite M13 diffusion extracellular to periplasm (DNPZ_M13tex)
   Donepezil Metabolite M13 [extracellular space] <-> Donepezil Metabolite M13 [periplasm]

443. Glucuronate transport in via proton symport Donepezil Metabolite M13, periplasmatic (DNPZ_M13t2pp)
   Donepezil Metabolite M13 [periplasm] + proton [periplasm] -> Donepezil Metabolite M13 [cytosol] + proton [cytosol]

444. Donepezil Metabolite M14 diffusion extracellular to periplasm (DNPZ_M14tex)
   Donepezil Metabolite M14 [extracellular space] <-> Donepezil Metabolite M14 [periplasm]

445. Glucuronate transport in via proton symport Donepezil Metabolite M14, periplasmatic (DNPZ_M14t2pp)
   Donepezil Metabolite M14 [periplasm] + proton [periplasm] -> Donepezil Metabolite M14 [cytosol] + proton [cytosol]

446. beta-glucuronidase reaction product export Donepezil Metabolite M9, periplasmatic (DNPZ_M9tepp)
   Donepezil Metabolite M9 [cytosol] -> Donepezil Metabolite M9 [periplasm]

447. Donepezil Metabolite M9 diffusion extracellular to periplasm (DNPZ_M9tex)
   Donepezil Metabolite M9 [extracellular space] <-> Donepezil Metabolite M9 [periplasm]

448. Etravarine Dihydroxylated Glucuronide diffusion extracellular to periplasm (DOH_ETR_GLCtex)
   Etravarine Dihydroxylated Glucuronide [extracellular space] <-> Etravarine Dihydroxylated Glucuronide [periplasm]

449. Glucuronate transport in via proton symport Etravarine Dihydroxylated Glucuronide, periplasmatic (DOH_ETR_GLCt2pp)
   Etravarine Dihydroxylated Glucuronide [periplasm] + proton [periplasm] -> Etravarine Dihydroxylated Glucuronide [cytosol] + proton [cytosol]

450. beta-glucuronidase reaction product export Etravarine Dihydroxylated (M4  M5  M6), periplasmatic (DOH_ETRtepp)
   Etravarine Dihydroxylated (M4, M5, M6) [cytosol] -> Etravarine Dihydroxylated (M4, M5, M6) [periplasm]

451. Etravarine Dihydroxylated (M4, M5, M6) diffusion extracellular to periplasm (DOH_ETRtex)
   Etravarine Dihydroxylated (M4, M5, M6) [extracellular space] <-> Etravarine Dihydroxylated (M4, M5, M6) [periplasm]

452. Dihydroxyvoriconazole Glucuronide diffusion extracellular to periplasm (DOH_VCZ_GLCtex)
   Dihydroxyvoriconazole Glucuronide [extracellular space] <-> Dihydroxyvoriconazole Glucuronide [periplasm]

453. Glucuronate transport in via proton symport Dihydroxyvoriconazole Glucuronide, periplasmatic (DOH_VCZ_GLCt2pp)
   Dihydroxyvoriconazole Glucuronide [periplasm] + proton [periplasm] -> Dihydroxyvoriconazole Glucuronide [cytosol] + proton [cytosol]

454. beta-glucuronidase reaction product export Dihydroxyvoriconazole, periplasmatic (DOH_VCZtepp)
   Dihydroxyvoriconazole [cytosol] -> Dihydroxyvoriconazole [periplasm]

455. Dihydroxyvoriconazole diffusion extracellular to periplasm (DOH_VCZtex)
   Dihydroxyvoriconazole [extracellular space] <-> Dihydroxyvoriconazole [periplasm]

456. 2-deoxy-D-ribose diffusion extracellular to periplasm (DRIBtex)
   2-deoxy-D-ribose [extracellular space] <-> 2-deoxy-D-ribose [periplasm]

457. Deoxyribose transport via ABC system, periplasmatic (DRIBabcpp)
   ATP [cytosol] + 2-deoxy-D-ribose [periplasm] + Water [cytosol] -> ADP [cytosol] + 2-deoxy-D-ribose [cytosol] + proton [cytosol] + hydrogenphosphate [cytosol]

458. Deoxyuridine diffusion extracellular to periplasm (DURItex)
   Deoxyuridine [extracellular space] <-> Deoxyuridine [periplasm]

459. deoxyuridine transport in via proton symport, periplasmatic (DURIt2pp)
   Deoxyuridine [periplasm] + proton [periplasm] -> Deoxyuridine [cytosol] + proton [cytosol]

460. Dextrorphan O-Glucuronide diffusion extracellular to periplasm (DXO_GLCtex)
   Dextrorphan O-Glucuronide [extracellular space] <-> Dextrorphan O-Glucuronide [periplasm]

461. Glucuronate transport in via proton symport Dextrorphan O-Glucuronide, periplasmatic (DXO_GLCt2pp)
   Dextrorphan O-Glucuronide [periplasm] + proton [periplasm] -> Dextrorphan O-Glucuronide [cytosol] + proton [cytosol]

462. beta-glucuronidase reaction product export Dextrorphan, periplasmatic (DXOtepp)
   Dextrorphan [cytosol] -> Dextrorphan [periplasm]

463. Dextrorphan diffusion extracellular to periplasm (DXOtex)
   Dextrorphan [extracellular space] <-> Dextrorphan [periplasm]

464. Efavirenz Glucuronide diffusion extracellular to periplasm (EFV_GLCtex)
   Efavirenz Glucuronide [extracellular space] <-> Efavirenz Glucuronide [periplasm]

465. Glucuronate transport in via proton symport Efavirenz Glucuronide, periplasmatic (EFV_GLCt2pp)
   Efavirenz Glucuronide [periplasm] + proton [periplasm] -> Efavirenz Glucuronide [cytosol] + proton [cytosol]

466. beta-glucuronidase reaction product export Efavirenz, periplasmatic (EFVtepp)
   Efavirenz [cytosol] -> Efavirenz [periplasm]

467. Efavirenz diffusion extracellular to periplasm (EFVtex)
   Efavirenz [extracellular space] <-> Efavirenz [periplasm]

468. Eltrombopag Glucuronide (M2) diffusion extracellular to periplasm (ELTR_GLCtex)
   Eltrombopag Glucuronide (M2) [extracellular space] <-> Eltrombopag Glucuronide (M2) [periplasm]

469. Glucuronate transport in via proton symport Eltrombopag Glucuronide (M2), periplasmatic (ELTR_GLCt2pp)
   Eltrombopag Glucuronide (M2) [periplasm] + proton [periplasm] -> Eltrombopag Glucuronide (M2) [cytosol] + proton [cytosol]

470. Eltrombopag M3 (Glucuronide Conjugate) diffusion extracellular to periplasm (ELTR_M3tex)
   Eltrombopag M3 (Glucuronide Conjugate) [extracellular space] <-> Eltrombopag M3 (Glucuronide Conjugate) [periplasm]

471. Glucuronate transport in via proton symport Eltrombopag M3 (Glucuronide Conjugate), periplasmatic (ELTR_M3t2pp)
   Eltrombopag M3 (Glucuronide Conjugate) [periplasm] + proton [periplasm] -> Eltrombopag M3 (Glucuronide Conjugate) [cytosol] + proton [cytosol]

472. Eltrombopag M4 (Glucuronide Conjugate) diffusion extracellular to periplasm (ELTR_M4tex)
   Eltrombopag M4 (Glucuronide Conjugate) [extracellular space] <-> Eltrombopag M4 (Glucuronide Conjugate) [periplasm]

473. Glucuronate transport in via proton symport Eltrombopag M4 (Glucuronide Conjugate), periplasmatic (ELTR_M4t2pp)
   Eltrombopag M4 (Glucuronide Conjugate) [periplasm] + proton [periplasm] -> Eltrombopag M4 (Glucuronide Conjugate) [cytosol] + proton [cytosol]

474. beta-glucuronidase reaction product export Eltrombopag, periplasmatic (ELTRtepp)
   Eltrombopag [cytosol] -> Eltrombopag [periplasm]

475. Eltrombopag diffusion extracellular to periplasm (ELTRtex)
   Eltrombopag [extracellular space] <-> Eltrombopag [periplasm]

476. 17beta-estradiol 3-glucosiduronic acid diffusion extracellular to periplasm (ESTRADIOLGLCtex)
   17beta-estradiol 3-glucosiduronic acid [extracellular space] <-> 17beta-estradiol 3-glucosiduronic acid [periplasm]

477. Glucuronate transport in via proton symport estradiol-17-glucuronide, periplasmatic (ESTRADIOLGLCt2ipp)
   17beta-estradiol 3-glucosiduronic acid [periplasm] + proton [periplasm] -> 17beta-estradiol 3-glucosiduronic acid [cytosol] + proton [cytosol]

478. beta-glucuronidase reaction product export estradiol, periplasmatic (ESTRADIOLtepp)
   Estradiol c [cytosol] -> Estradiol c [periplasm]

479. estradiol diffusion extracellular to periplasm (ESTRADIOLtex)
   Estradiol c [extracellular space] <-> Estradiol c [periplasm]

480. 16-Glucuronide-estriol diffusion extracellular to periplasm (ESTRIOLGLCtex)
   16-Glucuronide-estriol [extracellular space] <-> 16-Glucuronide-estriol [periplasm]

481. Glucuronate transport in via proton symport estriol-16-glucuronide, periplasmatic (ESTRIOLGLCt2pp)
   16-Glucuronide-estriol [periplasm] + proton [periplasm] -> 16-Glucuronide-estriol [cytosol] + proton [cytosol]

482. beta-glucuronidase reaction product export estriol, periplasmatic (ESTRIOLtepp)
   Estriol c [cytosol] -> Estriol c [periplasm]

483. estriol diffusion extracellular to periplasm (ESTRIOLtex)
   Estriol c [extracellular space] <-> Estriol c [periplasm]

484. estrone 3-glucosiduronic acid diffusion extracellular to periplasm (ESTRONEGLCtex)
   estrone 3-glucosiduronic acid [extracellular space] <-> estrone 3-glucosiduronic acid [periplasm]

485. Glucuronate transport in via proton symport Estrone-3-glucuronide, periplasmatic (ESTRONEGLCt2pp)
   estrone 3-glucosiduronic acid [periplasm] + proton [periplasm] -> estrone 3-glucosiduronic acid [cytosol] + proton [cytosol]

486. estrone diffusion extracellular to periplasm (ESTRONEtex)
   Estrone cytosol [extracellular space] <-> Estrone cytosol [periplasm]

487. beta-glucuronidase reaction product export estrone, periplasmatic (ESTRONEtpp)
   Estrone cytosol [cytosol] -> Estrone cytosol [periplasm]

488. etha[c] diffusion extracellular to periplasm (ETHAtex)
   Ethanolamine [extracellular space] <-> Ethanolamine [periplasm]

489. Ethanolamine transport in via proton symport, periplasmatic (ETHAt2pp)
   Ethanolamine [periplasm] + proton [periplasm] -> Ethanolamine [cytosol] + proton [cytosol]

490. ethanesulfonate diffusion extracellular to periplasm (ETHSO3tex)
   ethanesulfonate [extracellular space] <-> ethanesulfonate [periplasm]

491. ethanesulfonate transport via ABC system, periplasmatic (ETHSO3abcpp)
   ATP [cytosol] + ethanesulfonate [periplasm] + Water [cytosol] -> ADP [cytosol] + ethanesulfonate [cytosol] + proton [cytosol] + hydrogenphosphate [cytosol]

492. ethanol diffusion extracellular to periplasm (ETOHtex)
   Ethanol [extracellular space] <-> Ethanol [periplasm]

493. ethanol reversible transport via proton symport, periplasmatic (ETOHt2rpp)
   Ethanol [periplasm] + proton [periplasm] <-> Ethanol [cytosol] + proton [cytosol]

494. Ezetimibe Glucuronide diffusion extracellular to periplasm (EZTMB_GLCtex)
   Ezetimibe Glucuronide [extracellular space] <-> Ezetimibe Glucuronide [periplasm]

495. Glucuronate transport in via proton symport Ezetimibe Glucuronide, periplasmatic (EZTMB_GLCt2pp)
   Ezetimibe Glucuronide [periplasm] + proton [periplasm] -> Ezetimibe Glucuronide [cytosol] + proton [cytosol]

496. beta-glucuronidase reaction product export Ezetimibe, periplasmatic (EZTMBtepp)
   Ezetimibe [cytosol] -> Ezetimibe [periplasm]

497. Ezetimibe diffusion extracellular to periplasm (EZTMBtex)
   Ezetimibe [extracellular space] <-> Ezetimibe [periplasm]

498. formaldehyde diffusion extracellular to periplasm (FALDtex)
   formaldehyde [extracellular space] <-> formaldehyde [periplasm]

499. Free Diffusion, periplasmatic (r1421pp)
   formaldehyde [periplasm] <-> formaldehyde [cytosol]

500. 5-Fluorocytosine diffusion extracellular to periplasm (FCSNtex)
   5-Fluorocytosine [extracellular space] <-> 5-Fluorocytosine [periplasm]

501. 5-fluorocytosine transport via Faciliated Diffusion, periplasmatic (FCSNtpp)
   5-Fluorocytosine [periplasm] <-> 5-Fluorocytosine [cytosol]

502. Fe2+ diffusion extracellular to periplasm (FE2tex)
   Fe2+ [extracellular space] <-> Fe2+ [periplasm]

503. iron (II) transport via ABC system, periplasmatic (FE2abcpp)
   ATP [cytosol] + Fe2+ [periplasm] + Water [cytosol] -> ADP [cytosol] + Fe2+ [cytosol] + proton [cytosol] + hydrogenphosphate [cytosol]

504. Fe3+ diffusion extracellular to periplasm (FE3tex)
   Fe3+ [extracellular space] <-> Fe3+ [periplasm]

505. iron (III) transport via ABC system, periplasmatic (FE3abcpp), EC 3.6.3.30
   ATP [cytosol] + Fe3+ [periplasm] + Water [cytosol] -> ADP [cytosol] + Fe3+ [cytosol] + proton [cytosol] + hydrogenphosphate [cytosol]

506. iron III transport, periplasmatic (FE3t4pp)
   Fe3+ [periplasm] -> Fe3+ [cytosol]

507. Ferrichrome diffusion extracellular to periplasm (FECRMtex)
   Ferrichrome [extracellular space] <-> Ferrichrome [periplasm]

508. Ferrichrome transport via ABC module, periplasmatic (FECRMabcpp), EC 3.6.3.34
   ATP [cytosol] + Ferrichrome [periplasm] + Water [cytosol] -> ADP [cytosol] + Ferrichrome [cytosol] + proton [cytosol] + hydrogenphosphate [cytosol]

509. Folate secretion, periplasmatic (FOLtepp)
   Folate [cytosol] -> Folate [periplasm]

510. Folate diffusion extracellular to periplasm (FOLtex)
   Folate [extracellular space] <-> Folate [periplasm]

511. Formate diffusion extracellular to periplasm (FORtex)
   Formate [extracellular space] <-> Formate [periplasm]

512. formate transport in via proton symport, periplasmatic (FORt2rpp)
   Formate [periplasm] + proton [periplasm] <-> Formate [cytosol] + proton [cytosol]

513. D-Fructuronate diffusion extracellular to periplasm (FRUURtex)
   D-Fructuronate [extracellular space] <-> D-Fructuronate [periplasm]

514. D-fructuronate transport via proton symport, reversible, periplasmatic (FRUURt2rpp)
   D-Fructuronate [periplasm] + proton [periplasm] <-> D-Fructuronate [cytosol] + proton [cytosol]

515. D-Fructose diffusion extracellular to periplasm (FRUtex)
   D-Fructose [extracellular space] <-> D-Fructose [periplasm]

516. D-fructose transport via PEP:Pyr PTS, periplasmatic (FRUptspp)
   D-Fructose [periplasm] + Phosphoenolpyruvate [cytosol] -> D-Fructose 1-phosphate [cytosol] + Pyruvate [cytosol]

517. L-Fucose 1-phosphate diffusion extracellular to periplasm (FUC1P_Ltex)
   L-Fucose 1-phosphate [extracellular space] <-> L-Fucose 1-phosphate [periplasm]

518. Fucose 1-phosphate transport via phosphate antiport, periplasmatic (F1PPtpp)
   L-Fucose 1-phosphate [periplasm] + 2 hydrogenphosphate [cytosol] <-> L-Fucose 1-phosphate [cytosol] + 2 hydrogenphosphate [periplasm]

519. Fumarate diffusion extracellular to periplasm (FUMtex)
   Fumarate [extracellular space] <-> Fumarate [periplasm]

520. Fumarate transport via proton symport (2 H), periplasmatic (FUMt2_2pp)
   Fumarate [periplasm] + 2 proton [periplasm] -> Fumarate [cytosol] + 2 proton [cytosol]

521. Fumarate transport via diffusion, periplasmatic (FUMtpp)
   Fumarate [cytosol] <-> Fumarate [periplasm]

522. fumarate irreversible transport via symport, periplasmatic (FUMt2pp)
   Fumarate [periplasm] + proton [periplasm] -> Fumarate [cytosol] + proton [cytosol]

523. fluvstatin-glucuronide diffusion extracellular to periplasm (FVSGLUCtex)
   fluvstatin-glucuronide [extracellular space] <-> fluvstatin-glucuronide [periplasm]

524. Glucuronate transport in via proton symport fluvstatin-glucuronide, periplasmatic (FVSGLUCt2pp)
   fluvstatin-glucuronide [periplasm] + proton [periplasm] -> fluvstatin-glucuronide [cytosol] + proton [cytosol]

525. des-isopropyl-dihydro-fluvastatin-tetranor-glucuronide diffusion extracellular to periplasm (FVSTETGLUtex)
   des-isopropyl-dihydro-fluvastatin-tetranor-glucuronide [extracellular space] <-> des-isopropyl-dihydro-fluvastatin-tetranor-glucuronide [periplasm]

526. Glucuronate transport in via proton symport des-isopropyl-dihydro-fluvastatin-tetranor-glucuronide, periplasmatic (FVSTETGLUt2pp)
   des-isopropyl-dihydro-fluvastatin-tetranor-glucuronide [periplasm] + proton [periplasm] -> des-isopropyl-dihydro-fluvastatin-tetranor-glucuronide [cytosol] + proton [cytosol]

527. beta-glucuronidase reaction product export des-isopropyl-dihydro-fluvastatin-tetranor, periplasmatic (FVSTETtepp)
   des-isopropyl-dihydro-fluvastatin-tetranor [cytosol] -> des-isopropyl-dihydro-fluvastatin-tetranor [periplasm]

528. des-isopropyl-dihydro-fluvastatin-tetranor diffusion extracellular to periplasm (FVSTETtex)
   des-isopropyl-dihydro-fluvastatin-tetranor [extracellular space] <-> des-isopropyl-dihydro-fluvastatin-tetranor [periplasm]

529. beta-glucuronidase reaction product export fluvastatin, periplasmatic (FVStepp)
   fluvastatin [cytosol] -> fluvastatin [periplasm]

530. fluvastatin diffusion extracellular to periplasm (FVStex)
   fluvastatin [extracellular space] <-> fluvastatin [periplasm]

531. D-Glucose 6-phosphate diffusion extracellular to periplasm (G6Ptex)
   D-Glucose 6-phosphate [extracellular space] <-> D-Glucose 6-phosphate [periplasm]

532. Glucose-6-phosphate transport via phosphate antiport, periplasmatic (G6Pt6_2pp)
   D-Glucose 6-phosphate [periplasm] + 2 hydrogenphosphate [cytosol] -> D-Glucose 6-phosphate [cytosol] + 2 hydrogenphosphate [periplasm]

533. D-Galactonate diffusion extracellular to periplasm (GALCTN_Dtex)
   D-Galactonate [extracellular space] <-> D-Galactonate [periplasm]

534. D-galactonate transport via proton symport, reversible, periplasmatic (GALCTNt2rpp)
   D-Galactonate [periplasm] + proton [periplasm] <-> D-Galactonate [cytosol] + proton [cytosol]

535. D-Galactarate diffusion extracellular to periplasm (GALCT_Dtex)
   D-Galactarate [extracellular space] <-> D-Galactarate [periplasm]

536. galactarate transport in via proton symport, periplasmatic (GALACtpp)
   D-Galactarate [periplasm] + proton [periplasm] <-> D-Galactarate [cytosol] + proton [cytosol]

537. galactitol diffusion extracellular to periplasm (GALTtex)
   galactitol [extracellular space] <-> galactitol [periplasm]

538. Galactitol transport via PEP:Pyr PTS, periplasmatic (GALTptspp)
   galactitol [periplasm] + Phosphoenolpyruvate [cytosol] -> Galactitol 1-phosphate [cytosol] + Pyruvate [cytosol]

539. galacturonate transport in via proton symport, periplasmatic (GALURt2rpp)
   D-Galacturonate [cytosol] + proton [cytosol] <-> D-Galacturonate [periplasm] + proton [periplasm]

540. D-Galacturonate diffusion extracellular to periplasm (GALURtex)
   D-Galacturonate [extracellular space] <-> D-Galacturonate [periplasm]

541. D-Galactose diffusion extracellular to periplasm (GALtex)
   D-Galactose [extracellular space] <-> D-Galactose [periplasm]

542. D-galactose transport via ABC system, periplasmatic (GALabcpp), EC 3.6.3.17
   ATP [cytosol] + D-Galactose [periplasm] + Water [cytosol] -> ADP [cytosol] + D-Galactose [cytosol] + proton [cytosol] + hydrogenphosphate [cytosol]

543. Galactose Transport (Uniport), periplasmatic (GALt1rpp)
   D-Galactose [periplasm] <-> D-Galactose [cytosol]

544. D-Galactose Transport via Proton Symport, periplasmatic (GALt2_2ipp)
   D-Galactose [periplasm] + 2 proton [periplasm] -> D-Galactose [cytosol] + 2 proton [cytosol]

545. D-Glucosamine diffusion extracellular to periplasm (GAMtex)
   D-Glucosamine [extracellular space] <-> D-Glucosamine [periplasm]

546. D-glucosamine transport via PEP:Pyr PTS, periplasmatic (GAMptspp)
   D-Glucosamine [periplasm] + Phosphoenolpyruvate [cytosol] -> D-Glucosamine 6-phosphate [cytosol] + Pyruvate [cytosol]

547. gamma-butyrobetaine transport, periplasmatic (GBBTNtpp)
   gamma-butyrobetaine [cytosol] -> gamma-butyrobetaine [periplasm]

548. glucuronide-conjugate of 3-methoxy-acetaminophen diffusion extracellular to periplasm (GLC3MEACPtex)
   glucuronide-conjugate of 3-methoxy-acetaminophen [extracellular space] <-> glucuronide-conjugate of 3-methoxy-acetaminophen [periplasm]

549. Glucuronate transport in via proton symport glucuronide-conjugate of 3-methoxy-acetaminophen, periplasmatic (GLC3MEACPt2pp)
   glucuronide-conjugate of 3-methoxy-acetaminophen [periplasm] + proton [periplasm] -> glucuronide-conjugate of 3-methoxy-acetaminophen [cytosol] + proton [cytosol]

550. D-gluconate diffusion extracellular to periplasm (GLCNtex)
   D-gluconate [extracellular space] <-> D-gluconate [periplasm]

551. D-gluconate transport via proton symport, reversible, periplasmatic (GLCNt2rpp)
   D-gluconate [periplasm] + proton [periplasm] <-> D-gluconate [cytosol] + proton [cytosol]

552. D-glucarate(2-) diffusion extracellular to periplasm (GLCRtex)
   D-glucarate(2-) [extracellular space] <-> D-glucarate(2-) [periplasm]

553. glucarate transport in via proton symport, periplasmatic (GLCRt2pp)
   D-glucarate(2-) [periplasm] + proton [periplasm] <-> D-glucarate(2-) [cytosol] + proton [cytosol]

554. D-glucuronate diffusion extracellular to periplasm (GLCURtex)
   D-glucuronate [extracellular space] <-> D-glucuronate [periplasm]

555. glucuronate transport in via proton symport, periplasmatic (GLCURt2rpp)
   D-glucuronate [periplasm] + proton [periplasm] <-> D-glucuronate [cytosol] + proton [cytosol]

556. D-glucose diffusion extracellular to periplasm (GLC_Dtex)
   D-glucose [extracellular space] <-> D-glucose [periplasm]

557. D-glucose transport via ABC system, periplasmatic (GLCabcpp), EC 3.6.3.17
   ATP [cytosol] + D-glucose [periplasm] + Water [cytosol] -> ADP [cytosol] + D-glucose [cytosol] + proton [cytosol] + hydrogenphosphate [cytosol]

558. D-glucose transport via PEP:Pyr PTS, periplasmatic (GLCptspp)
   D-glucose [periplasm] + Phosphoenolpyruvate [cytosol] -> D-Glucose 6-phosphate [cytosol] + Pyruvate [cytosol]

559. L-glutamine diffusion extracellular to periplasm (GLN_Ltex)
   L-glutamine [extracellular space] <-> L-glutamine [periplasm]

560. L-glutamine transport via ABC system, periplasmatic (GLNabcpp), EC 3.6.3.21
   ATP [cytosol] + L-glutamine [periplasm] + Water [cytosol] -> ADP [cytosol] + L-glutamine [cytosol] + proton [cytosol] + hydrogenphosphate [cytosol]

561. L-glutamine reversible transport via proton symport, periplasmatic (GLNt2rpp)
   L-glutamine [periplasm] + proton [periplasm] <-> L-glutamine [cytosol] + proton [cytosol]

562. Galantamine Glucuronide diffusion extracellular to periplasm (GLTMN_GLCtex)
   Galantamine Glucuronide [extracellular space] <-> Galantamine Glucuronide [periplasm]

563. Glucuronate transport in via proton symport Galantamine Glucuronide, periplasmatic (GLTMN_GLCt2pp)
   Galantamine Glucuronide [periplasm] + proton [periplasm] -> Galantamine Glucuronide [cytosol] + proton [cytosol]

564. beta-glucuronidase reaction product export Galantamine, periplasmatic (GLTMNtepp)
   Galantamine [cytosol] -> Galantamine [periplasm]

565. Galantamine diffusion extracellular to periplasm (GLTMNtex)
   Galantamine [extracellular space] <-> Galantamine [periplasm]

566. L-glutamate diffusion extracellular to periplasm (GLU_Ltex)
   L-glutamate [extracellular space] <-> L-glutamate [periplasm]

567. L-glutamate transport via ABC system, periplasmatic (GLUabcpp), EC 3.6.3.21
   ATP [cytosol] + L-glutamate [periplasm] + Water [cytosol] -> ADP [cytosol] + L-glutamate [cytosol] + proton [cytosol] + hydrogenphosphate [cytosol]

568. L-glutamate transport in via proton symport, periplasmatic (GLUt2pp)
   L-glutamate [periplasm] + proton [periplasm] -> L-glutamate [cytosol] + proton [cytosol]

569. Major Facilitator (Mfs) Tcdb:2.A.18.6.3, periplasmatic (r1144pp)
   L-glutamate [periplasm] + Sodium [periplasm] -> L-glutamate [cytosol] + Sodium [cytosol]

570. Glycyl-L-asparagine diffusion extracellular to periplasm (GLYASNtex)
   Glycyl-L-asparagine [extracellular space] <-> Glycyl-L-asparagine [periplasm]

571. Glycyl-L-asparagine transport via ABC system, periplasmatic (GLYASNabcpp)
   ATP [cytosol] + Glycyl-L-asparagine [periplasm] + Water [cytosol] -> ADP [cytosol] + Glycyl-L-asparagine [cytosol] + proton [cytosol] + hydrogenphosphate [cytosol]

572. Glycyl-L-aspartate diffusion extracellular to periplasm (GLYASPtex)
   Glycyl-L-aspartate [extracellular space] <-> Glycyl-L-aspartate [periplasm]